Fluorobenzoate degradation in Escherichia coli FDA507
Subsystem of AGORA2 Escherichia coli FDA507, a genome-scale metabolic model of Escherichia coli FDA507, version 2.01. It holds 3 reactions and 1 gene.

1. 3-fluorocyclohexadiene-cis,cis-1,2-diol-1-carboxylate:NAD+oxidoreductase (decarboxylating) (3FCHDCOR)
   3-Fluorocyclohexadiene-cis,cis-1,2-diol-1-carboxylate + NAD+ -> 3-Fluorocatechol + CO2 + NADH  (cytosol)
   Genes: WP_000347633.1

2. 4-fluorocyclohexadiene-cis,cis-1,2-diol-1-carboxylate:NAD+oxidoreductase (decarboxylating) (4FCHDCOR)
   4-Fluorocyclohexadiene-cis,cis-1,2-diol-1-carboxylate + NAD+ <-> 4-Fluorocatechol + CO2 + NADH  (cytosol)
   Genes: WP_000347633.1

3. 5-Fluorocyclohexadiene-cis,cis-1,2-diol-1-carboxylate:NAD+oxidoreductase (decarboxylating) (5FCHDCOR)
   5-Fluorocyclohexadiene-cis,cis-1,2-diol-1-carboxylate + NAD+ <-> 4-Fluorocatechol + CO2 + NADH  (cytosol)
   Genes: WP_000347633.1